Transport, Outer Membrane in an organism or community that the file does not name
Subsystem of SRR9220228.asm1 (Gibbons-Lab/2021_microbiome_course_data), a genome-scale metabolic model of an organism or community that the file does not name. It holds 93 reactions and 26 genes.
The model file names no subsystems; reactions are grouped by the subsystem or pathway that their identifiers have in BiGG, VMH, KEGG or MetaCyc, so a group may be only a fragment of its pathway.

1. 1,4-alpha-D-glucan transport via diffusion (extracellular to periplasm) irreversible (14GLUCANtexi), EC 2.4.1.161
   1,4-alpha-D-glucan [extracellular space] -> 1,4-alpha-D-glucan [periplasm]
   Genes: k141_496_268

2. 2 5 diketo D gluconate transport via diffusion  extracellular to periplasm (25DKGLCNtex)
   2,5-diketo-D-gluconate [extracellular space] <-> 2,5-diketo-D-gluconate [periplasm]

3. Ketogluconate transport via diffusion  extracellular to periplasm (2DHGLCNtex)
   2-Dehydro-D-gluconate [extracellular space] <-> 2-Dehydro-D-gluconate [periplasm]

4. 3-methylbutanoic acid transport via diffusion (extracellular to periplasm) (3MBtex)
   3-Methylbutanoic acid [extracellular space] <-> 3-Methylbutanoic acid [periplasm]

5. P-aminobenzoyl glutamate transport via diffusion (extracellular to periplasm) (4ABZGLUtex)
   4-aminobenzoyl-glutamate [extracellular space] <-> 4-aminobenzoyl-glutamate [periplasm]
   Genes: k141_147_161 or k141_216_251 or k141_219_137 or k141_454_144

6. 4 Oxopentanoate transport via diffusion (4OXPTNtex)
   4 Oxopentanoate [extracellular space] <-> 4 Oxopentanoate [periplasm]

7. 6 acetylthiohexanoic acid transport via diffusion  extracellular to periplasm (6ATHAtexi)
   6 acetylthiohexanoic acid [extracellular space] -> 6 acetylthiohexanoic acid [periplasm]

8. N-acetylneuraminate transport via diffusion (extracellular to periplasm) (ACNAMtex)
   N-Acetylneuraminate [extracellular space] <-> N-Acetylneuraminate [periplasm]
   Genes: k141_147_161 or k141_216_251 or k141_412_285

9. Adenosine transport via diffusion (extracellular to periplasm) (ADNtex)
   Adenosine [extracellular space] <-> Adenosine [periplasm]
   Genes: k141_69_38

10. Ai2 transport, outer membrane (AI2tex)
   (2R,4S)-2-methyl-2,3,3,4-tetrahydroxytetrahydrofuran [extracellular space] <-> (2R,4S)-2-methyl-2,3,3,4-tetrahydroxytetrahydrofuran [periplasm]
   Genes: k141_147_161 or k141_216_251 or k141_219_137 or k141_454_144

11. L Alaninylhistidine transport via diffusion  extracellular to periplasm (ALAHIStex)
   L alaninylhistidine [extracellular space] <-> L alaninylhistidine [periplasm]

12. L Alaninylleucine transport via diffusion  extracellular to periplasm (ALALEUtex)
   L alaninylleucine [extracellular space] <-> L alaninylleucine [periplasm]

13. L Alaninylthreonine transport via diffusion  extracellular to periplasm (ALATHRtex)
   L alaninylthreonine [extracellular space] <-> L alaninylthreonine [periplasm]

14. L Alaninyltryptophan transport via diffusion  extracellular to periplasm (ALATRPtex)
   L alaninyltryptophan [extracellular space] <-> L alaninyltryptophan [periplasm]

15. Ampicilin transport  extracellular (APCtex)
   Ampicillin [extracellular space] <-> Ampicillin [periplasm]

16. Arsenate transporter (extracellular to periplasm) (ASO4tex)
   Arsenate [extracellular space] <-> Arsenate [periplasm]

17. Benzyl alcohol transport via diffusion (extraorganism to periplasm) (BZALCtex)
   Benzyl alcohol [periplasm] <-> Benzyl alcohol [extracellular space]

18. Benzoate transport via diffusion (extracellular to periplasm) (BZtex)
   Benzoate [extracellular space] <-> Benzoate [periplasm]

19. L Carnosine transport via diffusion  extracellular to periplasm (CARNtex)
   L-Carnosine [extracellular space] <-> L-Carnosine [periplasm]

20. Catechol transport via diffusion  extracellular to periplasm (CATECHOLtex)
   Catechol [extracellular space] <-> Catechol [periplasm]

21. Chloramphenicol transport via TolC system (CMtpp)
   Chloramphenicol [periplasm] + H+ [periplasm] -> Chloramphenicol [extracellular space] + H+ [cytosol]
   Genes: (k141_229_124 and k141_485_149 and k141_69_89) or (k141_484_38 and k141_69_88 and k141_69_89) or (k141_485_149 and k141_69_88 and k141_69_89) or (k141_505_71 and k141_505_72 and k141_505_73)

22. Coprogen transport via ton system (extracellular) (CPGNtonex)
   Coprogen [extracellular space] + H+ [periplasm] -> Coprogen [periplasm] + H+ [cytosol]
   Genes: (k141_219_36 and k141_485_124 and k141_485_125) or (k141_216_94 and k141_219_36 and k141_485_124 and k141_485_125)

23. Creatine transport via diffusion  extracellular to periplasm (CREATtex)
   Creatine cytosol [extracellular space] <-> Creatine cytosol [periplasm]

24. Cupper transport via ton system  extracellular (CU2tonex)
   Copper [extracellular space] + H+ [periplasm] -> Copper [periplasm] + H+ [cytosol]
   Genes: k141_485_124 and k141_485_125

25. Deoxyadenosine transport via diffusion (extracellular to periplasm) (DADNtex)
   Deoxyadenosine [extracellular space] <-> Deoxyadenosine [periplasm]
   Genes: k141_69_38

26. Deoxycytidine transport via diffusion (extracellular to periplasm) (DCYTtex)
   Deoxycytidine [extracellular space] <-> Deoxycytidine [periplasm]
   Genes: k141_69_38

27. Fatty acid (dodecanoate) transport via facilitated irreversible diffusion (extracellular to periplasm) (DDCAtexi)
   Dodecanoate (n-C12:0) [extracellular space] -> Dodecanoate (n-C12:0) [periplasm]
   Genes: k141_147_40

28. D ornithine transport via diffusion  extracellular to periplasm (DORNtex)
   D-Ornithine [extracellular space] <-> D-Ornithine [periplasm]

29. Doxorubicin transport via TolC system (DOXRBCNtpp)
   Doxorubicin [periplasm] + H+ [periplasm] -> Doxorubicin [extracellular space] + H+ [cytosol]
   Genes: (k141_229_124 and k141_485_149 and k141_69_89) or (k141_485_149 and k141_69_88 and k141_69_89)

30. Deoxyuridine transport via diffusion (extracellular to periplasm) (DURItex)
   Deoxyuridine [extracellular space] <-> Deoxyuridine [periplasm]
   Genes: k141_69_38

31. D valine transport via diffusion  extracellular to periplasm (DVALtex)
   D Valine [extracellular space] <-> D Valine [periplasm]

32. FAD transport, outer membrane (FADtex)
   FAD [periplasm] <-> FAD [extracellular space]
   Genes: k141_147_161 or k141_216_251 or k141_219_137 or k141_454_144

33. Ferric-dicitrate transport via ton system (extracellular) (FE3DCITtonex)
   Fe(III)dicitrate [extracellular space] + H+ [periplasm] -> Fe(III)dicitrate [periplasm] + H+ [cytosol]
   Genes: (k141_270_1 and k141_485_124 and k141_485_125) or (k141_219_36 and k141_270_1 and k141_485_124 and k141_485_125) or (k141_219_36 and k141_38_2 and k141_485_124 and k141_485_125)

34. Ferric 2,3-dihydroxybenzoylserine transport via ton system (extracellular) (FE3DHBZStonex)
   Ferric 2,3-dihydroxybenzoylserine [extracellular space] + H+ [periplasm] -> Ferric 2,3-dihydroxybenzoylserine [periplasm] + H+ [cytosol]
   Genes: (k141_219_36 and k141_485_124 and k141_485_125) or (k141_147_220 and k141_219_36 and k141_485_124 and k141_485_125) or (k141_204_56 and k141_219_36 and k141_485_124 and k141_485_125)

35. Fe(III)hydroxamine transport via ton system (extracellular) (FE3HOXtonex)
   Fe(III)hydroxamate [extracellular space] + H+ [periplasm] -> Fe(III)hydroxamate [periplasm] + H+ [cytosol]
   Genes: (k141_219_36 and k141_485_124 and k141_485_125) or (k141_219_36 and k141_412_43 and k141_485_124 and k141_485_125)

36. Fe-enterobactin transport via ton system (extracellular) (FEENTERtonex)
   Fe-enterobactin [extracellular space] + H+ [periplasm] -> Fe-enterobactin [periplasm] + H+ [cytosol]
   Genes: (k141_219_36 and k141_485_124 and k141_485_125) or (k141_484_50 and k141_485_124 and k141_485_125) or (k141_219_36 and k141_484_50 and k141_485_124 and k141_485_125)

37. Ferroxamine transport via ton system (extracellular) (FEOXAMtonex)
   Generic ferrioxamine-Fe-III [extracellular space] + H+ [periplasm] -> Generic ferrioxamine-Fe-III [periplasm] + H+ [cytosol]
   Genes: (k141_219_36 and k141_485_124 and k141_485_125) or (k141_412_43 and k141_485_124 and k141_485_125) or (k141_219_36 and k141_412_43 and k141_485_124 and k141_485_125)

38. FMN transport, outer membrane (FMNtex)
   FMN C17H19N4O9P [periplasm] <-> FMN C17H19N4O9P [extracellular space]
   Genes: k141_147_161 or k141_216_251 or k141_219_137 or k141_454_144

39. Fusidic acid transport via TolC system (FUSAtpp)
   Fusidic acid [periplasm] + H+ [periplasm] -> Fusidic acid [extracellular space] + H+ [cytosol]
   Genes: (k141_229_124 and k141_485_149 and k141_69_89) or (k141_485_149 and k141_69_88 and k141_69_89)

40. L Glycinylglutamine transport via diffusion  extracellular to periplasm (GLYGLNtex)
   L glycinylglutamine [extracellular space] <-> L glycinylglutamine [periplasm]

41. L Histidinylglycine transport via diffusion  extracellular to periplasm (GLYGLUtex)
   L glycinylglutamate [extracellular space] <-> L glycinylglutamate [periplasm]

42. L Glycinylglycine transport via diffusion  extracellular to periplasm (GLYGLYtex)
   Glycylglycine [extracellular space] <-> Glycylglycine [periplasm]

43. L Glycinylmethionine transport via diffusion  extracellular to periplasm (GLYMETtex)
   L Glycinylmethionine [extracellular space] <-> L Glycinylmethionine [periplasm]

44. L GlyPhe transport via diffusion  extracellular to periplasm (GLYPHEtex)
   Glycylphenylalanine [extracellular space] <-> Glycylphenylalanine [periplasm]

45. L Glycinylserine transport via diffusion  extracellular to periplasm (GLYSERtex)
   L glycinylserine [extracellular space] <-> L glycinylserine [periplasm]

46. Guanine transport via diffusion (extracellular to periplasm) (GUAtex)
   Guanine [extracellular space] <-> Guanine [periplasm]
   Genes: k141_69_38

47. S 3 Hydroxyacetylthio acid transport diffusion C40  extracellularperiplasm (HAT40tex)
   3 Hydroxy 4 acetylthiobutanoic acid [periplasm] <-> 3 Hydroxy 4 acetylthiobutanoic acid [extracellular space]

48. Bicarbonate transport via diffusion (extracellular to periplasm) (HCO3tex)
   Bicarbonate [extracellular space] <-> Bicarbonate [periplasm]

49. Hexadecanoate transport via facilitated irreversible diffusion (extracellular to periplasm) (HDCAtexi)
   Hexadecanoate (n-C16:0) [extracellular space] -> Hexadecanoate (n-C16:0) [periplasm]
   Genes: k141_147_40

50. Hexadecenoate transport via facilitated irreversible diffusion (extracellular to periplasm) (HDCEAtexi)
   Hexadecenoate (n-C16:1) [extracellular space] -> Hexadecenoate (n-C16:1) [periplasm]
   Genes: k141_147_40

51. L Histidinylglycine transport via diffusion  extracellular to periplasm (HISGLYtex)
   L histidinylglycine [extracellular space] <-> L histidinylglycine [periplasm]

52. L Histidinylhistidine transport via diffusion  extracellular to periplasm (HISHIStex)
   L histidinylhistidine [extracellular space] <-> L histidinylhistidine [periplasm]

53. 4-hydroxyphenylacetate transport via diffusion (extracellular to periplasm) (HPAtex)
   4-Hydroxyphenylacetate [extracellular space] <-> 4-Hydroxyphenylacetate [periplasm]
   Genes: k141_147_161 or k141_216_251 or k141_219_137 or k141_454_144

54. Heptanoate transport via diffusion  extracellular to periplasm (HPAtexi)
   Heptanoate [extracellular space] -> Heptanoate [periplasm]

55. Indole 3 acetate transport  exterior (IND3ACtex)
   Indole 3 acetate [periplasm] <-> Indole 3 acetate [extracellular space]

56. Inosine transport via diffusion (extracellular to periplasm) (INStex)
   Inosine [extracellular space] <-> Inosine [periplasm]
   Genes: k141_69_38

57. Leucylleucine transport via diffusion  extracellular to periplasm (LEULEUtex)
   Leucylleucine [extracellular space] <-> Leucylleucine [periplasm]

58. Linoleic acid  n C182  transport periplasm (LNLCtexi)
   Linoleic acid (all cis C18:2) n-6 [extracellular space] -> Linoleic acid (all cis C18:2) n-6 [periplasm]

59. Maltohexaose transport via diffusion (extracellular to periplasm) irreversible (MALTHXtexi)
   Maltohexaose [extracellular space] -> Maltohexaose [periplasm]
   Genes: k141_496_268

60. MaltopentaoseMaltotriose transport via diffusion (extracellular to periplasm) irreversible (MALTPTtexi)
   Maltopentaose [extracellular space] -> Maltopentaose [periplasm]
   Genes: k141_496_268

61. Maltotriose transport via diffusion (extracellular to periplasm) irreversible (MALTTRtexi)
   Maltotriose [extracellular space] -> Maltotriose [periplasm]
   Genes: k141_496_268

62. MaltotetraoseMaltotriose transport via diffusion (extracellular to periplasm) irreversible (MALTTTRtexi)
   Maltotetraose [extracellular space] -> Maltotetraose [periplasm]
   Genes: k141_496_268

63. MaltoseMaltotriose transport via diffusion (extracellular to periplasm) irreversible (MALTtexi)
   Maltose [extracellular space] -> Maltose [periplasm]
   Genes: k141_496_268

64. 1-O-methyl-Beta-D-glucuronate via diffusion (extracellular) (METGLCURtex)
   1-O-methyl-Beta-D-glucuronate [extracellular space] <-> 1-O-methyl-Beta-D-glucuronate [periplasm]
   Genes: k141_147_161 or k141_216_251 or k141_219_137 or k141_454_144

65. Myo-inositol phosphate transport via diffusion (extracellular to periplasm) (MINOHPtexi)
   Myo-Inositol hexakisphosphate [extracellular space] -> Myo-Inositol hexakisphosphate [periplasm]

66. M xylene  outer membrane porin transport (M_Xylt1)
   M-Xylene [extracellular space] <-> M-Xylene [periplasm]

67. Nonanoate transport via diffusion  extracellular to periplasm (NONAtexi)
   Nonanoate [extracellular space] -> Nonanoate [periplasm]

68. Octadecanoate transport via facilitated irreversible diffusion (extracellular to periplasm) (OCDCAtexi)
   Octadecanoate (n-C18:0) [extracellular space] -> Octadecanoate (n-C18:0) [periplasm]
   Genes: k141_147_40

69. Octadecenoate (n-C18:1) transport via facilitated irreversible diffusion (extracellular to periplasm) (OCDCEAtexi)
   Octadecenoate (n-C18:1) [extracellular space] -> Octadecenoate (n-C18:1) [periplasm]
   Genes: k141_147_40

70. Phenylethanol transport difusion (PEALtex)
   Phenylethyl alcohol [extracellular space] <-> Phenylethyl alcohol [periplasm]

71. Pentasulfonate transport via diffusion  extracellular to periplasm (PENTSOtex)
   Pentanesulfonate [extracellular space] <-> Pentanesulfonate [periplasm]

72. 1  Phenyldecanoic acid transport via diffusion  extracellular to periplasm (PHEDCAtexi)
   10 Phenyldecanoic acid [extracellular space] -> 10 Phenyldecanoic acid [periplasm]

73. 7 Phenylheptanoic acid transport via diffusion  extracellular to periplasm (PHEHPAtexi)
   7 Phenylheptanoic acid [extracellular space] -> 7 Phenylheptanoic acid [periplasm]

74. 6 Phenylhexanoic transport via diffusion  extracellular to periplasm (PHEHXAtexi)
   6 Phenylhexanoic acid [extracellular space] -> 6 Phenylhexanoic acid [periplasm]

75. 9 Phenylnonanoic acid transport via diffusion  extracellular to periplasm (PHENONAtexi)
   9 Phenylnonanoic acid [extracellular space] -> 9 Phenylnonanoic acid [periplasm]

76. 8 Phenyloctanoic acid transport via diffusion  extracellular to periplasm (PHEOCTAtexi)
   8 Phenyloctanoic acid [extracellular space] -> 8 Phenyloctanoic acid [periplasm]

77. 5 Phenylvaleric acid transport via diffusion  extracellular to periplasm (PHEPTtexi)
   5 phenylvaleric acid [extracellular space] -> 5 phenylvaleric acid [periplasm]

78. Pentanoate transport via diffusion (extracellular to periplasm) (PTAtex)
   Pentanoate [extracellular space] <-> Pentanoate [periplasm]

79. 6E  Octadec 6 enoic acid transport via facilitated irreversible diffusion  extracellular to periplasm (PTSLAtexi)
   Petroselaidic acid [extracellular space] -> Petroselaidic acid [periplasm]

80. P xylene  outer membrane porin transport (P_Xylt1)
   P-methyltoluene [extracellular space] <-> P-methyltoluene [periplasm]

81. Salmochelin S4 Fe III transport via ton system extracellular (SALCHS4FEtonex)
   H+ [periplasm] + Salmochelin-S4-Fe-III [extracellular space] -> H+ [cytosol] + Salmochelin-S4-Fe-III [periplasm]
   Genes: (k141_147_220 and k141_219_36 and k141_485_124 and k141_485_125) or (k141_219_36 and k141_484_50 and k141_485_124 and k141_485_125)

82. Siroheme ton dependend transport system  extracellular to periplasm (SHEMEtonex)
   H+ [periplasm] + Siroheme [extracellular space] -> H+ [cytosol] + Siroheme [periplasm]
   Genes: k141_484_50 and k141_485_124 and k141_485_125

83. Trinitrotoluene transport via diffusion  extracellular to periplasm  irreversible (TNTtex)
   2 4 6 Trinitrotoluene [extracellular space] -> 2 4 6 Trinitrotoluene [periplasm]

84. Tetradecanoate transport via facilitated irreversible diffusion (extracellular to periplasm) (TTDCAtexi)
   Tetradecanoate (n-C14:0) [extracellular space] -> Tetradecanoate (n-C14:0) [periplasm]
   Genes: k141_147_40

85. Tetradecenoate transport via facilitated irreversible diffusion (extracellular to periplasm) (TTDCEAtexi)
   Tetradecenoate (n-C14:1) [extracellular space] -> Tetradecenoate (n-C14:1) [periplasm]
   Genes: k141_147_40

86. Tetracycline transport via TolC system (TTRCYCtpp)
   H+ [periplasm] + Tetracycline [periplasm] -> H+ [cytosol] + Tetracycline [extracellular space]
   Genes: (k141_229_124 and k141_485_149 and k141_69_89) or (k141_484_38 and k141_69_88 and k141_69_89) or (k141_485_149 and k141_69_88 and k141_69_89) or (k141_505_71 and k141_505_72 and k141_505_73)

87. Uridine transport via diffusion (extracellular to periplasm) (URItex)
   Uridine [extracellular space] <-> Uridine [periplasm]
   Genes: k141_69_38

88. Vacenic acid  transport via  extracellular to periplasm (VACCtex)
   Vaccenic acid [extracellular space] -> Vaccenic acid [periplasm]

89. Vanillin transport via diffusion  extracellular to periplasm (VANLNtex)
   Vanillin [extracellular space] <-> Vanillin [periplasm]

90. Novobiocin transport via diffusion (extracellular to periplasm) (NOVBCNtex)
   Novobiocin [extracellular space] <-> Novobiocin [periplasm]
   Genes: none (spontaneous)

91. Novobiocin transport via TolC system (NOVBCNtpp)
   H+ [periplasm] + Novobiocin [periplasm] -> H+ [cytosol] + Novobiocin [extracellular space]
   Genes: (k141_229_124 and k141_485_149 and k141_69_89) or (k141_485_149 and k141_69_88 and k141_69_89)

92. Protoheme transport irreversible out via diffusion (periplasm to extracellular) (PHEMEtiex)
   Protoheme [periplasm] -> Protoheme [extracellular space]

93. Heme ton dependend transport system  extracellular to periplasm (PHEMEtonex)
   H+ [periplasm] + Protoheme [extracellular space] -> H+ [cytosol] + Protoheme [periplasm]
   Genes: k141_484_50 and k141_485_124 and k141_485_125